menaquinol-4 biosynthesis I in an organism or community that the file does not name
Subsystem of gapseq_com (YunliEricHsieh/IMIC), a genome-scale metabolic model of an organism or community that the file does not name. It holds 3 reactions and 3 genes.
The model file names no subsystems; reactions are grouped by the subsystem or pathway that their identifiers have in BiGG, VMH, KEGG or MetaCyc, so a group may be only a fragment of its pathway.

1. R06859 (MNXR153385_c8)
   S-Adenosyl-L-methionine-c0 + Demethylphylloquinone-c0 -> H+-c0 + S-Adenosyl-homocysteine-c0 + Vitamin K1-c0  (c 8)
   Genes: HLX50_10805

2. ADOMET-DMK-METHYLTRANSFER-RXN.c (MNXR190670_c8)
   S-Adenosyl-L-methionine-c0 + 2-Demethylmenaquinol 8-c0 -> H+-c0 + S-Adenosyl-homocysteine-c0 + Menaquinol 8-c0  (c 8)
   Genes: HLX50_04290

3. RXN-9220.c (MNXR122713_c8)
   S-Adenosyl-L-methionine-c0 + DMKH2-6-c0 -> H+-c0 + S-Adenosyl-homocysteine-c0 + Menaquinol6-c0  (c 8)
   Genes: HLX50_09380

Genes: HLX50_10805, HLX50_04290, HLX50_09380